One subsystem of blankName (saracardoso/Metabolic_Models), a genome-scale metabolic model of Homo sapiens: 74 reactions and 66 genes.

- glyceraldehyde + H+ + NADPH => glycerol + NADP+ in the cytosol. MAR00453 (EC 1.1.1.1, 1.1.1.2, 1.1.1.21, 1.1.1.72), encoded by AKR1B1 or AKR1A1 or ADH6 or ADH1A or ADH7 or ADH1B or ADH5 or AKR1B10 or ADH4 or ADH1C. PMID 11716357, 6753936, 6815419, 8916913, 9693960. KEGG R01041; MetaNetX MNXR95711. Closed in the default model.
- glyceraldehyde + H2O + NAD+ => glycerate + 2 H+ + NADH in the cytosol. MAR00456 (EC 1.2.1.3), encoded by ALDH3A2 or ALDH2 or ALDH1B1 or ALDH9A1 or ALDH7A1. PMID 12705826, 170276, 6189823, 6285247, 8155713. KEGG R01752; MetaNetX MNXR100310. Closed in the default model.
- glycerol + NADP+ => glyceraldehyde + H+ + NADPH in the mitochondria. MAR00458 (EC 1.1.1.1, 1.1.1.2, 1.1.1.21, 1.1.1.72), encoded by AKR1B1 or AKR1A1 or ADH6 or ADH1A or ADH7 or ADH1B or ADH5 or AKR1B10 or ADH4 or ADH1C. PMID 11716357, 6753936, 6815419, 8916913, 9693960. KEGG R01041; MetaNetX MNXR95711. Closed in the default model.
- glyceraldehyde + H2O + NAD+ => glycerate + 2 H+ + NADH in the mitochondria. MAR00459 (EC 1.2.1.3), encoded by ALDH3A2 or ALDH2 or ALDH1B1 or ALDH9A1 or ALDH7A1. PMID 12705826, 170276, 6189823, 6285247, 8155713. KEGG R01752; MetaNetX MNXR100310. Closed in the default model.
- lauroyl-CoA + sn-glycerol-3-phosphate => 1-acylglycerol-3P-laur + CoA in the cytosol. MAR00486 (EC 2.3.1.15), encoded by GPAM or GPAT3 or GPAT4 or GPAT2. PMID 12573444, 17170135, 17389595.
- sn-glycerol-3-phosphate + tridecanoyl-CoA => 1-acylglycerol-3P-tridec + CoA in the cytosol. MAR00487 (EC 2.3.1.15), encoded by GPAM or GPAT3 or GPAT4 or GPAT2. PMID 12573444, 17170135, 17389595.
- myristoyl-CoA + sn-glycerol-3-phosphate => 1-acylglycerol-3P-myrist + CoA in the cytosol. MAR00488 (EC 2.3.1.15), encoded by GPAM or GPAT3 or GPAT4 or GPAT2. PMID 12573444, 17170135, 17389595.
- (9E)-tetradecenoyl-CoA + sn-glycerol-3-phosphate => 1-acylglycerol-3P-9-tetrade + CoA in the cytosol. MAR00489 (EC 2.3.1.15), encoded by GPAM or GPAT3 or GPAT4 or GPAT2. PMID 12573444, 17170135, 17389595.
- (7Z)-tetradecenoyl-CoA + sn-glycerol-3-phosphate => 1-acylglycerol-3P-7-tetrade + CoA in the cytosol. MAR00490 (EC 2.3.1.15), encoded by GPAM or GPAT3 or GPAT4 or GPAT2. PMID 12573444, 17170135, 17389595.
- 5-tetradecenoyl-CoA + sn-glycerol-3-phosphate => 1-acylglycerol-3P-5-tetrade + CoA in the cytosol. MAR00491 (EC 2.3.1.15), encoded by GPAM or GPAT3 or GPAT4 or GPAT2. PMID 12573444, 17170135, 17389595.
- pentadecanoyl-CoA + sn-glycerol-3-phosphate => 1-acylglycerol-3P-pentade + CoA in the cytosol. MAR00492 (EC 2.3.1.15), encoded by GPAM or GPAT3 or GPAT4 or GPAT2. PMID 12573444, 17170135, 17389595.
- palmitoyl-CoA + sn-glycerol-3-phosphate => 1-acylglycerol-3P-palm + CoA in the cytosol. MAR00493 (EC 2.3.1.15), encoded by GPAM or GPAT3 or GPAT4 or GPAT2. PMID 12573444, 17170135, 17389595.
- palmitoleoyl-CoA + sn-glycerol-3-phosphate => 1-acylglycerol-3P-palmn + CoA in the cytosol. MAR00494 (EC 2.3.1.15), encoded by GPAM or GPAT3 or GPAT4 or GPAT2. PMID 12573444, 17170135, 17389595. Closed in the default model.
- 7-hexadecenoyl-CoA + sn-glycerol-3-phosphate => 1-acylglycerol-3P-7-hexade + CoA in the cytosol. MAR00495 (EC 2.3.1.15), encoded by GPAM or GPAT3 or GPAT4 or GPAT2. PMID 12573444, 17170135, 17389595.
- heptadecanoyl-CoA + sn-glycerol-3-phosphate => 1-acylglycerol-3P-heptade + CoA in the cytosol. MAR00496 (EC 2.3.1.15), encoded by GPAM or GPAT3 or GPAT4 or GPAT2. PMID 12573444, 17170135, 17389595.
- (10Z)-heptadecenoyl-CoA + sn-glycerol-3-phosphate => 1-acylglycerol-3P-10-heptade + CoA in the cytosol. MAR00497 (EC 2.3.1.15), encoded by GPAM or GPAT3 or GPAT4 or GPAT2. PMID 12573444, 17170135, 17389595.
- 9-heptadecenoyl-CoA + sn-glycerol-3-phosphate => 1-acylglycerol-3P-9-heptade + CoA in the cytosol. MAR00498 (EC 2.3.1.15), encoded by GPAM or GPAT3 or GPAT4 or GPAT2. PMID 12573444, 17170135, 17389595.
- sn-glycerol-3-phosphate + stearoyl-CoA => 1-acylglycerol-3P-stea + CoA in the cytosol. MAR00499 (EC 2.3.1.15), encoded by GPAM or GPAT3 or GPAT4 or GPAT2. PMID 12573444, 17170135, 17389595.
- (13Z)-octadecenoyl-CoA + sn-glycerol-3-phosphate => 1-acylglycerol-3P-13-octade + CoA in the cytosol. MAR00500 (EC 2.3.1.15), encoded by GPAM or GPAT3 or GPAT4 or GPAT2. PMID 12573444, 17170135, 17389595.
- cis-vaccenoyl-CoA + sn-glycerol-3-phosphate => 1-acylglycerol-3P-cis-vac + CoA in the cytosol. MAR00501 (EC 2.3.1.15), encoded by GPAM or GPAT3 or GPAT4 or GPAT2. PMID 12573444, 17170135, 17389595.
- oleoyl-CoA + sn-glycerol-3-phosphate => 1-acylglycerol-3P-ol + CoA in the cytosol. MAR00502 (EC 2.3.1.15), encoded by GPAM or GPAT3 or GPAT4 or GPAT2. PMID 12573444, 17170135, 17389595.
- (9E)-octadecenoyl-CoA + sn-glycerol-3-phosphate => 1-acylglycerol-3P-9-octade + CoA in the cytosol. MAR00503 (EC 2.3.1.15), encoded by GPAM or GPAT3 or GPAT4 or GPAT2. PMID 12573444, 17170135, 17389595.
- (7Z)-octadecenoyl-CoA + sn-glycerol-3-phosphate => 1-acylglycerol-3P-7-octade + CoA in the cytosol. MAR00504 (EC 2.3.1.15), encoded by GPAM or GPAT3 or GPAT4 or GPAT2. PMID 12573444, 17170135, 17389595.
- (6Z,9Z)-octadecadienoyl-CoA + sn-glycerol-3-phosphate => 1-acylglycerol-3P-6,9-octa + CoA in the cytosol. MAR00505 (EC 2.3.1.15), encoded by GPAM or GPAT3 or GPAT4 or GPAT2. PMID 12573444, 17170135, 17389595.
- nonadecanoyl-CoA + sn-glycerol-3-phosphate => 1-acylglycerol-3P-nanode + CoA in the cytosol. MAR00506 (EC 2.3.1.15), encoded by GPAM or GPAT3 or GPAT4 or GPAT2.
- eicosanoyl-CoA + sn-glycerol-3-phosphate => 1-acylglycerol-3P-eico + CoA in the cytosol. MAR00507 (EC 2.3.1.15), encoded by GPAM or GPAT3 or GPAT4 or GPAT2. PMID 12573444, 17170135, 17389595.
- (13Z)-eicosenoyl-CoA + sn-glycerol-3-phosphate => 1-acylglycerol-3P-13-eicose + CoA in the cytosol. MAR00508 (EC 2.3.1.15), encoded by GPAM or GPAT3 or GPAT4 or GPAT2. PMID 12573444, 17170135, 17389595.
- (11Z)-eicosenoyl-CoA + sn-glycerol-3-phosphate => 1-acylglycerol-3P-11-eico + CoA in the cytosol. MAR00509 (EC 2.3.1.15), encoded by GPAM or GPAT3 or GPAT4 or GPAT2. PMID 12573444, 17170135, 17389595.
- 9-eicosenoyl-CoA + sn-glycerol-3-phosphate => 1-acylglycerol-3P-9-eicose + CoA in the cytosol. MAR00510 (EC 2.3.1.15), encoded by GPAM or GPAT3 or GPAT4 or GPAT2. PMID 12573444, 17170135, 17389595.
- (8Z,11Z)-eicosadienoyl-CoA + sn-glycerol-3-phosphate => 1-acylglycerol-3P-8,11-eico + CoA in the cytosol. MAR00511 (EC 2.3.1.15), encoded by GPAM or GPAT3 or GPAT4 or GPAT2. PMID 12573444, 17170135, 17389595.
- (5Z,8Z,11Z)-eicosatrienoyl-CoA + sn-glycerol-3-phosphate => 1-acylglycerol-3P-5,8,11-eico + CoA in the cytosol. MAR00512 (EC 2.3.1.15), encoded by GPAM or GPAT3 or GPAT4 or GPAT2. PMID 12573444, 17170135, 17389595.
- heneicosanoyl-CoA + sn-glycerol-3-phosphate => 1-acylglycerol-3P-heneico + CoA in the cytosol. MAR00513 (EC 2.3.1.15), encoded by GPAM or GPAT3 or GPAT4 or GPAT2.
- docosanoyl-CoA + sn-glycerol-3-phosphate => 1-acylglycerol-3P-docosa + CoA in the cytosol. MAR00514 (EC 2.3.1.15), encoded by GPAM or GPAT3 or GPAT4 or GPAT2. PMID 12573444, 17170135, 17389595.
- (13Z)-docosenoyl-CoA + sn-glycerol-3-phosphate => 1-acylglycerol-3P-13-docose + CoA in the cytosol. MAR00515 (EC 2.3.1.15), encoded by GPAM or GPAT3 or GPAT4 or GPAT2. PMID 12573444, 17170135, 17389595.
- (11Z)-docosenoyl-CoA + sn-glycerol-3-phosphate => 1-acylglycerol-3P-11-docose + CoA in the cytosol. MAR00516 (EC 2.3.1.15), encoded by GPAM or GPAT3 or GPAT4 or GPAT2. PMID 12573444, 17170135, 17389595.
- sn-glycerol-3-phosphate + tricosanoyl-CoA => 1-acylglycerol-3P-trico + CoA in the cytosol. MAR00517 (EC 2.3.1.15), encoded by GPAM or GPAT3 or GPAT4 or GPAT2. PMID 12573444, 17170135, 17389595.
- sn-glycerol-3-phosphate + tetracosanoyl-CoA => 1-acylglycerol-3P-tetraco + CoA in the cytosol. MAR00518 (EC 2.3.1.15), encoded by GPAM or GPAT3 or GPAT4 or GPAT2. PMID 12573444, 17170135, 17389595.
- (15Z)-tetracosenoyl-CoA + sn-glycerol-3-phosphate => 1-acylglycerol-3P-15-tetra + CoA in the cytosol. MAR00519 (EC 2.3.1.15), encoded by GPAM or GPAT3 or GPAT4 or GPAT2. PMID 12573444, 17170135, 17389595.
- hexacosanoyl-CoA + sn-glycerol-3-phosphate => 1-acylglycerol-3P-hexacosa + CoA in the cytosol. MAR00520 (EC 2.3.1.15), encoded by GPAM or GPAT3 or GPAT4 or GPAT2. PMID 12573444, 17170135, 17389595.
- hexacosenoyl-CoA + sn-glycerol-3-phosphate => 1-acylglycerol-3P-hexecose + CoA in the cytosol. MAR00521 (EC 2.3.1.15), encoded by GPAM or GPAT3 or GPAT4 or GPAT2. PMID 12573444, 17170135, 17389595.
- linolenoyl-CoA + sn-glycerol-3-phosphate => 1-acylglycerol-3P-linolen + CoA in the cytosol. MAR00522 (EC 2.3.1.15), encoded by GPAM or GPAT3 or GPAT4 or GPAT2. PMID 12573444, 17170135, 17389595.
- (6Z,9Z,12Z,15Z)-octadecatetraenoyl-CoA + sn-glycerol-3-phosphate => 1-acylglycerol-3P-6,9,12,15-octa + CoA in the cytosol. MAR00523 (EC 2.3.1.15), encoded by GPAM or GPAT3 or GPAT4 or GPAT2. PMID 12573444, 17170135, 17389595.
- (8Z,11Z,14Z,17Z)-eicosatetraenoyl-CoA + sn-glycerol-3-phosphate => 1-acylglycerol-3P-8,11,14,17-eico + CoA in the cytosol. MAR00524 (EC 2.3.1.15), encoded by GPAM or GPAT3 or GPAT4 or GPAT2. PMID 12573444, 17170135, 17389595.
- (5Z,8Z,11Z,14Z,17Z)-eicosapentaenoyl-CoA + sn-glycerol-3-phosphate => 1-acylglycerol-3P-5,8,11,14,17-eico + CoA in the cytosol. MAR00525 (EC 2.3.1.15), encoded by GPAM or GPAT3 or GPAT4 or GPAT2. PMID 12573444, 17170135, 17389595.
- (7Z,10Z,13Z,16Z,19Z)-docosapentaenoyl-CoA + sn-glycerol-3-phosphate => 1-acylglycerol-3P-7,10,13,16,19-docosa + CoA in the cytosol. MAR00526 (EC 2.3.1.15), encoded by GPAM or GPAT3 or GPAT4 or GPAT2. PMID 12573444, 17170135, 17389595.
- (9Z,12Z,15Z,18Z,21Z)-tetracosapentaenoyl-CoA + sn-glycerol-3-phosphate => 1-acylglycerol-3P-9,12,15,18,21-tetra + CoA in the cytosol. MAR00527 (EC 2.3.1.15), encoded by GPAM or GPAT3 or GPAT4 or GPAT2. PMID 12573444, 17170135, 17389595.
- (6Z,9Z,12Z,15Z,18Z,21Z)-tetracosahexaenoyl-CoA + sn-glycerol-3-phosphate => 1-acylglycerol-3P-6,9,12,15,18,21-tetra + CoA in the cytosol. MAR00528 (EC 2.3.1.15), encoded by GPAM or GPAT3 or GPAT4 or GPAT2. PMID 12573444, 17170135, 17389595.
- (4Z,7Z,10Z,13Z,16Z,19Z)-docosahexaenoyl-CoA + sn-glycerol-3-phosphate => 1-acylglycerol-3P-4,7,10,13,16,19-doco + CoA in the cytosol. MAR00529 (EC 2.3.1.15), encoded by GPAM or GPAT3 or GPAT4 or GPAT2. PMID 12573444, 17170135, 17389595.
- (11Z,14Z,17Z)-eicosatrienoyl-CoA + sn-glycerol-3-phosphate => 1-acylglycerol-3P-11,14,17-eico + CoA in the cytosol. MAR00530 (EC 2.3.1.15), encoded by GPAM or GPAT3 or GPAT4 or GPAT2. PMID 12573444, 17170135, 17389595.
- 13,16,19-docosatrienoyl-CoA + sn-glycerol-3-phosphate => 1-acylglycerol-3P-13,16,19-doco + CoA in the cytosol. MAR00531 (EC 2.3.1.15), encoded by GPAM or GPAT3 or GPAT4 or GPAT2. PMID 12573444, 17170135, 17389595.
- 10,13,16,19-docosatetraenoyl-CoA + sn-glycerol-3-phosphate => 1-acylglycerol-3P-10,13,16,19-doco + CoA in the cytosol. MAR00532 (EC 2.3.1.15), encoded by GPAM or GPAT3 or GPAT4 or GPAT2. PMID 12573444, 17170135, 17389595.
- 12,15,18,21-tetracosatetraenoyl-CoA + sn-glycerol-3-phosphate => 1-acylglycerol-3P-12,15,18,21-tetra + CoA in the cytosol. MAR00533 (EC 2.3.1.15), encoded by GPAM or GPAT3 or GPAT4 or GPAT2. PMID 12573444, 17170135, 17389595.
- linoleoyl-CoA + sn-glycerol-3-phosphate => 1-acylglycerol-3P-lin + CoA in the cytosol. MAR00534 (EC 2.3.1.15), encoded by GPAM or GPAT3 or GPAT4 or GPAT2. PMID 12573444, 17170135, 17389595.
- gamma-linolenoyl-CoA + sn-glycerol-3-phosphate => 1-acylglycerol-3P-gamma-lin + CoA in the cytosol. MAR00535 (EC 2.3.1.15), encoded by GPAM or GPAT3 or GPAT4 or GPAT2. PMID 12573444, 17170135, 17389595.
- dihomo-gamma-linolenoyl-CoA + sn-glycerol-3-phosphate => 1-acylglycerol-3P-dihomo-gamma + CoA in the cytosol. MAR00536 (EC 2.3.1.15), encoded by GPAM or GPAT3 or GPAT4 or GPAT2. PMID 12573444, 17170135, 17389595.
- arachidonyl-CoA + sn-glycerol-3-phosphate => 1-acylglycerol-3P-arach + CoA in the cytosol. MAR00537 (EC 2.3.1.15), encoded by GPAM or GPAT3 or GPAT4 or GPAT2. PMID 12573444, 17170135, 17389595.
- (7Z,10Z,13Z,16Z)-docosatetraenoyl-CoA + sn-glycerol-3-phosphate => 1-acylglycerol-3P-7,10,13,16-docosa + CoA in the cytosol. MAR00538 (EC 2.3.1.15), encoded by GPAM or GPAT3 or GPAT4 or GPAT2. PMID 12573444, 17170135, 17389595.
- (9Z,12Z,15Z,18Z)-tetracosatetraenoyl-CoA + sn-glycerol-3-phosphate => 1-acylglycerol-3P-9,12,15,18-tetraco + CoA in the cytosol. MAR00539 (EC 2.3.1.15), encoded by GPAM or GPAT3 or GPAT4 or GPAT2. PMID 12573444, 17170135, 17389595.
- (6Z,9Z,12Z,15Z,18Z)-tetracosapentaenoyl-CoA + sn-glycerol-3-phosphate => 1-acylglycerol-3P-6,9,12,15,18-tetraco + CoA in the cytosol. MAR00540 (EC 2.3.1.15), encoded by GPAM or GPAT3 or GPAT4 or GPAT2. PMID 12573444, 17170135, 17389595.
- (4Z,7Z,10Z,13Z,16Z)-docosapentaenoyl-CoA + sn-glycerol-3-phosphate => 1-acylglycerol-3P-4,7,10,13,16-docosa + CoA in the cytosol. MAR00541 (EC 2.3.1.15), encoded by GPAM or GPAT3 or GPAT4 or GPAT2. PMID 12573444, 17170135, 17389595.
- (11Z,14Z)-eicosadienoyl-CoA + sn-glycerol-3-phosphate => 1-acylglycerol-3P-11,14-eicosa + CoA in the cytosol. MAR00542 (EC 2.3.1.15), encoded by GPAM or GPAT3 or GPAT4 or GPAT2. PMID 12573444, 17170135, 17389595.
- (13Z,16Z)-docosadienoyl-CoA + sn-glycerol-3-phosphate => 1-acylglycerol-3P-13,16-docosa + CoA in the cytosol. MAR00543 (EC 2.3.1.15), encoded by GPAM or GPAT3 or GPAT4 or GPAT2. PMID 12573444, 17170135, 17389595.
- 10,13,16-docosatrienoyl-CoA + sn-glycerol-3-phosphate => 1-acylglycerol-3P-10,13,16-docosa + CoA in the cytosol. MAR00544 (EC 2.3.1.15), encoded by GPAM or GPAT3 or GPAT4 or GPAT2. PMID 12573444, 17170135, 17389595.
- 1-acylglycerol-LD-TG1 pool + ATP => ADP + H+ + 1-acylglycerol-3P pool in the cytosol. MAR00673 (EC 2.7.1.94), encoded by AGK. KEGG R02757; MetaNetX MNXR107708.
- 1-acylglycerol-3P pool + acyl-CoA pool => CoA + phosphatidate-LD-TAG pool in the cytosol. MAR00588 (EC 2.3.1.51), encoded by ABHD5 or AGPAT4 or MBOAT2 or AGPAT5 or AGPAT3 or AGPAT2 or MBOAT1 or LCLAT1 or AGPAT1. PMID 16620771. KEGG R02241.
- H2O + phosphatidate-LD-TAG pool => 1,2-diacylglycerol-LD-TAG pool + Pi in the cytosol. MAR00596 (EC 3.1.3.4), encoded by PLPP1 or LPIN2 or PLPPR2 or PLPPR4 or PLPPR3 or LPIN3 or LPIN1 or PLPP2 or PLPP5 or PLPP3 or PLPP4. PMID 15258914, 8403799. KEGG R02239. Closed in the default model.
- 1-acylglycerol-LD-PC pool + ATP => ADP + H+ + 1-acylglycerol-3P pool in the cytosol. MAR00674 (EC 2.7.1.94), encoded by AGK. KEGG R02757.
- 1-acylglycerol-LD-PE pool + ATP => ADP + H+ + 1-acylglycerol-3P pool in the cytosol. MAR00675 (EC 2.7.1.94), encoded by AGK. KEGG R02757.
- 1-acylglycerol-LD-PS pool + ATP => ADP + H+ + 1-acylglycerol-3P pool in the cytosol. MAR00676 (EC 2.7.1.94), encoded by AGK. KEGG R02757.
- 1-acylglycerol-LD-PI pool + ATP => ADP + H+ + 1-acylglycerol-3P pool in the cytosol. MAR00677 (EC 2.7.1.94), encoded by AGK. KEGG R02757.
- 1-acylglycerol-LD-SM pool + ATP => ADP + H+ + 1-acylglycerol-3P pool in the cytosol. MAR00678 (EC 2.7.1.94), encoded by AGK. KEGG R02757.
- ethanolamine-phosphate + H2O => acetaldehyde + H+ + NH3 + Pi in the cytosol. MAR04296 (EC 4.2.3.2), encoded by ETNPPL. PMID 5498429. Rhea 17890, 17889; KEGG R00748; MetaNetX MNXR105311. Closed in the default model.
- DHAP + H2O => glycerone + Pi in the extracellular. MAR04390 (EC 3.1.3.1), encoded by ALPL or ALPP or ALPG or ALPI. PMID 1730777, 3042787. KEGG R01010; MetaNetX MNXR95764. Closed in the default model.
- H2O + PC-LD pool => 2-lysolecithin pool + H+ + fatty acid pool in the lysosome. MAR05254 (EC 3.1.1.4), encoded by PLA2G10 or PLA2G3 or PLA2G4C or PLA2G4A or PLA2G2D or PLA2G12A or PLA2G5 or PLA2G12B or PLA2G2F or PLA2G4D or PLB1 or PLA2G4F or JMJD7-PLA2G4B or PLA2G1B or PLAAT3 or PLA2G6 or PLA2G2C or PLA2G4E or PLA2G2A or PLA2G2E or PLA2G4B. PMID 11275266, 14744027, 7356635. KEGG R01315. Closed in the default model.

Genes: AKR1B1, AKR1A1, ADH6, ADH1A, ADH7, ADH1B, ADH5, AKR1B10, ADH4, ADH1C, ALDH3A2, ALDH2, ALDH1B1, ALDH9A1, ALDH7A1, GPAM, GPAT3, GPAT4, GPAT2, ABHD5, AGPAT4, MBOAT2, AGPAT5, AGPAT3, AGPAT2, MBOAT1, LCLAT1, AGPAT1, PLPP1, LPIN2, PLPPR2, PLPPR4, PLPPR3, LPIN3, LPIN1, PLPP2, PLPP5, PLPP3, PLPP4, AGK, ETNPPL, ALPL, ALPP, ALPG, ALPI, PLA2G10, PLA2G3, PLA2G4C, PLA2G4A, PLA2G2D, PLA2G12A, PLA2G5, PLA2G12B, PLA2G2F, PLA2G4D, PLB1, PLA2G4F, JMJD7-PLA2G4B, PLA2G1B, PLAAT3, PLA2G6, PLA2G2C, PLA2G4E, PLA2G2A, PLA2G2E, PLA2G4B

Subsystem: Glycerolipid metabolism